Path2Models BMID000000141176: Reactions with no subsystem (part 1 of 5)
Organism: Erythrobacter litoralis (strain HTCC2594)
730 reactions and 470 genes.

1. R05062, EC 1.1.2.8, 1.1.99.8
   prop-2-ynal + pyrroloquinoline quinol(3-) <-> prop-2-yn-1-ol + pyrroloquinoline quinone  (intracellular)
   Genes: ELI_14570
   KEGG R05062

2. Cystathionine L-homocysteine-lyase (deaminating), EC 4.4.1.8
   H2O + cystathionine <-> homocysteine zwitterion + NH4(+) + pyruvate  (intracellular)
   Genes: ELI_01900
   KEGG R01285

3. MNXR37222_i, EC 2.5.1.61
   4 H(+) + H2O + 4 porphobilinogen(1-) <-> 4 H(+) + 4 NH4(+) + hydroxymethylbilane  (intracellular)
   Genes: MetaCyc_GHLE_1864_MONOMER

4. MNXR32575_i, EC 4.2.1.75
   H2O + uroporphyrinogen III(8-) <-> hydroxymethylbilane  (intracellular)
   Genes: MetaCyc_GHLE_1863_MONOMER

5. MNXR55115_i, EC 3.5.1.6
   H(+) + H(+) + 3-ureido-isobutyrate + H2O <-> CO(2) + NH4(+) + (R)-3-aminoisobutyric acid zwitterion  (intracellular)
   Genes: MetaCyc_GHLE_2295_MONOMER

6. 3-methyl-2-oxobutanoate:[dihydrolipoyllysine-residue (2-methylpropanoyl)transferase] lipoyllysine 2-oxidoreductase (decarboxylating, acceptor-2-methylpropanoylating), EC 1.2.4.4
   H(+) + 3-methyl-2-oxobutanoate + Enzyme N6-(lipoyl)lysine <-> CO(2) + [Dihydrolipoyllysine-residue (2-methylpropanoyl)transferase] S-(2-methylpropanoyl)dihydrolipoyllysine  (intracellular)
   Genes: ELI_05155 or ELI_05160
   KEGG R01701

7. (S)-3-Methyl-2-oxopentanoate:[dihydrolipoyllysine-residue (2-methylpropanoyl)transferase] lipoyllysine 2-oxidoreductase (decarboxylating, acceptor-2-methylpropanoylating), EC 1.2.4.4
   H(+) + (S)-3-methyl-2-oxovalerate + Enzyme N6-(lipoyl)lysine <-> CO(2) + [Dihydrolipoyllysine-residue (2-methylpropanoyl)transferase] S-(2-methylbutanoyl)dihydrolipoyllysine  (intracellular)
   Genes: ELI_05155 or ELI_05160
   KEGG R04225

8. 4-methyl-2-oxopentanoate:[dihydrolipoyllysine-residue (2-methylpropanoyl)transferase] lipoyllysine 2-oxidoreductase (decarboxylating, acceptor-2-methylpropanoylating), EC 1.2.4.4
   H(+) + 4-methyl-2-oxopentanoate + Enzyme N6-(lipoyl)lysine <-> CO(2) + [Dihydrolipoyllysine-residue (2-methylpropanoyl)transferase] S-(3-methylbutanoyl)dihydrolipoyllysine  (intracellular)
   Genes: ELI_05155 or ELI_05160
   KEGG R01702

9. pyruvate:NAD+ 2-oxidoreductase (CoA-acetylating), EC 1.2.1.-, 1.2.1.51, 1.2.4.1, 1.8.1.4, 2.3.1.12
   CoA + pyruvate + NAD(+) <-> NADH(2-) + CO(2) + acetyl-CoA(4-)  (intracellular)
   Genes: ELI_06130 or ELI_06145 or ELI_06400 or ELI_06405 or ELI_08010 or MetaCyc_GHLE_997_MONOMER or MetaCyc_GHLE_1310_MONOMER
   KEGG R00209

10. Acetyl-CoA:carbon-dioxide ligase (ADP-forming), EC 6.4.1.2
   acetyl-CoA(4-) + Carboxybiotin-carboxyl-carrier protein <-> malonyl-CoA(5-) + Holo-[carboxylase]  (intracellular)
   Genes: ELI_03100 or ELI_03105 or ELI_04990 or ELI_07600
   KEGG R04386

11. biotin-carboxyl-carrier-protein:carbon-dioxide ligase (ADP-forming), EC 6.3.4.14
   ATP + bicarbonate + Holo-[carboxylase] <-> Carboxybiotin-carboxyl-carrier protein + ADP + phosphate  (intracellular)
   Genes: ELI_03100 or ELI_03105 or ELI_04990 or ELI_07600
   KEGG R04385

12. MNXR21332_i, EC 2.3.1.16
   CoA + 4-hydroxybenzoyl-acetyl-CoA <-> acetyl-CoA(4-) + 4-hydroxybenzoyl-CoA(4-)  (intracellular)
   Genes: MetaCyc_GHLE_2460_MONOMER or MetaCyc_GHLE_205_MONOMER or MetaCyc_GHLE_2182_MONOMER

13. MNXR63113_i, EC 2.3.1.16
   CoA + 3-oxodecanoyl-CoA <-> acetyl-CoA(4-) + octanoyl-CoA(4-)  (intracellular)
   Genes: MetaCyc_GHLE_2460_MONOMER

14. MNXR22325_i, EC 2.3.1.16
   CoA + 3,22-dioxochol-4-en-24-oyl-CoA <-> acetyl-CoA(4-) + 3-oxo-23,24-bisnorchol-4-en-22-oyl-CoA  (intracellular)
   Genes: MetaCyc_GHLE_2460_MONOMER

15. MNXR62627_i, EC 2.3.1.16
   CoA + 3-oxohexanoyl-CoA <-> acetyl-CoA(4-) + butanoyl-CoA  (intracellular)
   Genes: MetaCyc_GHLE_2460_MONOMER

16. MNXR24111_i, EC 2.3.1.12
   CoA + a [pyruvate dehydrogenase E2 protein] N6-S-acetyldihydrolipoyl-L-lysine <-> a [pyruvate dehydrogenase E2 protein] N6-dihydrolipoyl-L-lysine + acetyl-CoA(4-)  (intracellular)
   Genes: MetaCyc_GHLE_997_MONOMER or MetaCyc_GHLE_1254_MONOMER or MetaCyc_GHLE_1310_MONOMER

17. MNXR24110_i, EC 1.8.1.4
   H(+) + NADH(2-) + a [pyruvate dehydrogenase E2 protein] N6-lipoyl-L-lysine <-> a [pyruvate dehydrogenase E2 protein] N6-dihydrolipoyl-L-lysine + NAD(+)  (intracellular)
   Genes: MetaCyc_GHLE_997_MONOMER or MetaCyc_GHLE_1310_MONOMER

18. 2-Oxoglutarate dehydrogenase complex, EC 1.2.1.52, 1.2.4.2, 1.8.1.4, 2.3.1.61
   CoA + 2-oxoglutarate + NAD(+) <-> NADH(2-) + CO(2) + succinyl-CoA(5-)  (intracellular)
   Genes: ELI_06145 or ELI_07065 or ELI_07070 or ELI_08000 or ELI_08005 or ELI_08010
   KEGG R08549

19. 2-oxoglutarate:[dihydrolipoyllysine-residue succinyltransferase]-lipoyllysine 2-oxidoreductase (decarboxylating, acceptor-succinylating), EC 1.2.4.2
   2 H(+) + 2-oxoglutarate + Enzyme N6-(lipoyl)lysine <-> CO(2) + [Dihydrolipoyllysine-residue succinyltransferase] S-succinyldihydrolipoyllysine  (intracellular)
   Genes: ELI_06145 or ELI_07065 or ELI_07070 or ELI_08000 or ELI_08005 or ELI_08010
   KEGG R01700

20. RXN-13158.c, EC 1.1.1.85
   NAD(+) + (2R,3S)-3-isopropylmalate(2-) <-> NADH(2-) + CO(2) + 4-methyl-2-oxopentanoate  (intracellular)
   Genes: ELI_08335 or MetaCyc_GHLE_1699_MONOMER
   KEGG R10052

21. R09094
   H(+) + formate <-> CO(2) + H2  (intracellular)
   Genes: MetaCyc_GHLE_1365_MONOMER
   KEGG R09094

22. MNXR3069_i, EC 1.1.1.42
   D-threo-isocitrate(3-) + NADP(+) <-> CO(2) + 2-oxoglutarate + NADPH  (intracellular)
   Genes: MetaCyc_GHLE_1699_MONOMER

23. MNXR62712_i, EC 2.6.1.-
   H(+) + 2-oxoglutarate + an aminated amine donor <-> L-glutamate + a deaminated amine donor  (intracellular)

24. MNXR63159_i, EC 3.4.19.9
   H2O + 4-hydroxy-2-nonenal-glutathione conjugate <-> L-glutamate + 4-hydroxy-2-nonenal-[Cys-Gly] conjugate  (intracellular)

25. MNXR63160_i, EC 3.4.11.2
   H2O + 4-hydroxy-2-nonenal-[Cys-Gly] conjugate <-> glycine + 4-hydroxy-2-nonenal-[L-Cys] conjugate  (intracellular)
   Genes: MetaCyc_GHLE_2771_MONOMER

26. MNXR36124_i, EC 3.4.11.2
   S-alkyl-L-cysteine + glycine <-> a [Cys-Gly]-S-conjugate + H2O  (intracellular)
   Genes: MetaCyc_GHLE_2771_MONOMER

27. MNXR35949_i, EC 3.4.19.9
   H2O + a glutathione-toxin conjugate <-> a [Cys-Gly]-S-conjugate + L-glutamate  (intracellular)
   Genes: MetaCyc_GHLE_2609_MONOMER

28. MNXR38010_i, EC 6.3.2.-
   ATP + alpha-N-peptidyl-L-glutamate + L-glutamate <-> a [protein] α-L-glu-α-L-glu + ADP + phosphate  (intracellular)
   Genes: MetaCyc_GHLE_1508_MONOMER

29. MNXR61606_i, EC 2.6.1.57
   2-oxoglutarate + aromatic amino acid <-> L-glutamate + an aromatic oxo-acid  (intracellular)
   Genes: MetaCyc_GHLE_28_MONOMER

30. dTDP-4-amino-4,6-dideoxy-D-galactose:2-oxoglutarate aminotransferase, EC 2.6.1.-, 2.6.1.59
   dTDP-4-amino-4,6-dideoxy-D-galactose + 2-oxoglutarate <-> dTDP-4-dehydro-6-deoxy-alpha-D-glucose + L-glutamate  (intracellular)
   Genes: MetaCyc_GHLE_2716_MONOMER
   KEGG R04438

31. MNXR63001_i
   L-glutamate + N-acetylglutaminylglutamine amide <-> L-glutamine zwitterion + N-acetylglutaminylglutamine  (intracellular)
   Genes: MetaCyc_GHLE_2713_MONOMER

32. MNXR63000_i
   H(+) + CoA + H2O + N-acetylglutaminylglutamine <-> acetyl-CoA(4-) + 2 L-glutamine zwitterion  (intracellular)

33. MNXR61995_i, EC 2.3.1.16
   CoA + 3-oxo-fatty acyl-CoA(4-) <-> acetyl-CoA(4-) + a 2,3,4-saturated fatty acyl CoA  (intracellular)
   Genes: MetaCyc_GHLE_2460_MONOMER

34. MNXR64197_i, EC 3.1.2.2
   H2O + a 2,3,4-saturated fatty acyl CoA <-> H(+) + CoA + a 2,3,4-saturated fatty acid  (intracellular)
   Genes: MetaCyc_GHLE_1832_MONOMER

35. MNXR61858_i, EC 6.2.1.3
   diphosphate(3-) + AMP + a 2,3,4-saturated fatty acyl CoA <-> CoA + ATP + a 2,3,4-saturated fatty acid  (intracellular)
   Genes: MetaCyc_GHLE_70_MONOMER or MetaCyc_GHLE_97_MONOMER or MetaCyc_GHLE_1425_MONOMER or MetaCyc_GHLE_2610_MONOMER or MetaCyc_GHLE_2687_MONOMER

36. MNXR64144_i, EC 1.2.1.-
   H2O + fatty aldehyde + NAD(+) <-> 2 H(+) + NADH(2-) + a 2,3,4-saturated fatty acid  (intracellular)
   Genes: MetaCyc_GHLE_1779_MONOMER

37. L-Histidinol:NAD+ oxidoreductase, EC 1.1.1.23
   3 H(+) + 2 NADH(2-) + L-histidine zwitterion <-> L-histidinol(1+) + H2O + 2 NAD(+)  (intracellular)
   Genes: ELI_02595 or MetaCyc_GHLE_532_MONOMER
   KEGG R01158

38. acetyl-CoA:acetoin O-acetyltransferase, EC 2.3.1.190
   H(+) + NADH(2-) + acetyl-CoA(4-) + acetaldehyde <-> CoA + acetoin + NAD(+)  (intracellular)
   KEGG R09524

39. MNXR20704_i, EC 1.2.1.3
   H2O + octanal + NAD(+) <-> 2 H(+) + NADH(2-) + octanoate  (intracellular)
   Genes: MetaCyc_GHLE_917_MONOMER or MetaCyc_GHLE_1878_MONOMER

40. acyl-[acyl-carrier-protein]:NAD+ oxidoreductase, EC 1.3.1.9
   H(+) + NADH(2-) + a trans-2-enoyl-[acyl-carrier protein] <-> NAD(+) + acyl-[acyl-carrier protein]  (intracellular)
   Genes: MetaCyc_GHLE_1377_MONOMER or MetaCyc_GHLE_2726_MONOMER
   KEGG R01403

41. Acyl-[acyl-carrier protein]:NADP+ oxidoreductase, EC 1.3.1.10, 1.3.1.39
   H(+) + a trans-2-enoyl-[acyl-carrier protein] + NADPH <-> NADP(+) + acyl-[acyl-carrier protein]  (intracellular)
   Genes: MetaCyc_GHLE_1377_MONOMER or MetaCyc_GHLE_2726_MONOMER
   KEGG R01404

42. acyl-ACP:1-acyl-sn-glycerol-3-phosphate 2-O-acyltransferase, EC 2.3.1.51
   a 1,2-diacylglycerol-3-phosphate + holo-[acyl-carrier protein] <-> 1-acyl-sn-glycerol 3-phosphate + acyl-[acyl-carrier protein]  (intracellular)
   Genes: MetaCyc_GHLE_808_MONOMER or MetaCyc_GHLE_2325_MONOMER
   KEGG R09381

43. MNXR63931_i, EC 2.3.1.51
   a 1,2-diacylglycerol-3-phosphate + holo-[acyl-carrier protein] <-> 1-acyl-sn-glycerol 3-phosphate + a 2,3,4-saturated fatty acyl-[acp]  (intracellular)

44. acyl-ACP:sn-glycerol-3-phosphate 1-O-acyltransferase, EC 2.3.1.15
   sn-glycerol 3-phosphate(2-) + acyl-[acyl-carrier protein] <-> 1-acyl-sn-glycerol 3-phosphate + holo-[acyl-carrier protein]  (intracellular)
   Genes: MetaCyc_GHLE_1758_MONOMER
   KEGG R09380

45. MNXR37888_i, EC 3.1.2.14
   H2O + a palmitoleoyl-[acp] <-> H(+) + holo-[acyl-carrier protein] + palmitoleate  (intracellular)

46. MNXR37315_i, EC 2.3.1.41
   a 3-oxo-cis-Δ7-tetradecenoyl-[acp] + CO(2) + holo-[acyl-carrier protein] <-> a cis-Δ5-dodecenoyl-[acp] + a malonyl-[acp]  (intracellular)

47. MNXR24132_i, EC 1.3.1.10
   H(+) + a trans-Δ3-cis-Δ5-dodecenoyl-[acp] + NADPH <-> a cis-Δ5-dodecenoyl-[acp] + NADP(+)  (intracellular)
   Genes: MetaCyc_GHLE_1377_MONOMER or MetaCyc_GHLE_2726_MONOMER

48. MNXR62894_i, EC 1.1.1.36
   H(+) + 3-oxo-fatty acyl-CoA(4-) + NADPH <-> NADP(+) + a (3R)-3-hydroxyacyl-CoA  (intracellular)
   Genes: MetaCyc_GHLE_2498_MONOMER

49. MNXR22956_i, EC 4.2.1.17
   a cis-2-enoyl-CoA + H2O <-> a (3R)-3-hydroxyacyl-CoA  (intracellular)
   Genes: MetaCyc_GHLE_204_MONOMER or MetaCyc_GHLE_1468_MONOMER or MetaCyc_GHLE_2181_MONOMER or MetaCyc_GHLE_307_MONOMER or MetaCyc_GHLE_710_MONOMER or MetaCyc_GHLE_1233_MONOMER or MetaCyc_GHLE_1392_MONOMER or MetaCyc_GHLE_2066_MONOMER or MetaCyc_GHLE_2470_MONOMER

50. MNXR20609_i, EC 5.1.2.3
   a (3R)-3-hydroxyacyl-CoA <-> a (3S)-3-hydroxyacyl-CoA  (intracellular)
   Genes: MetaCyc_GHLE_72_MONOMER

51. MNXR20333_i, EC 4.2.1.17, 4.2.1.74
   H2O + a trans-2-enoyl-CoA <-> a (3S)-3-hydroxyacyl-CoA  (intracellular)
   Genes: MetaCyc_GHLE_204_MONOMER or MetaCyc_GHLE_954_MONOMER or MetaCyc_GHLE_1001_MONOMER or MetaCyc_GHLE_1468_MONOMER or MetaCyc_GHLE_2041_MONOMER or MetaCyc_GHLE_2042_MONOMER or MetaCyc_GHLE_2181_MONOMER or MetaCyc_GHLE_307_MONOMER or MetaCyc_GHLE_710_MONOMER or MetaCyc_GHLE_1233_MONOMER or MetaCyc_GHLE_1392_MONOMER or MetaCyc_GHLE_2066_MONOMER or MetaCyc_GHLE_2470_MONOMER

52. MNXR61444_i, EC 1.1.1.211, 1.1.1.35
   H(+) + NADH(2-) + 3-oxo-fatty acyl-CoA(4-) <-> a (3S)-3-hydroxyacyl-CoA + NAD(+)  (intracellular)
   Genes: MetaCyc_GHLE_306_MONOMER or MetaCyc_GHLE_2022_MONOMER

53. MNXR23952_i, EC 1.3.1.9
   H(+) + NADH(2-) + a trans dodec-2-enoyl-[acp] <-> a dodecanoyl-[acp] + NAD(+)  (intracellular)

54. MNXR37884_i, EC 2.3.1.41
   CO(2) + a 3-oxo-myristoyl-[acp] + holo-[acyl-carrier protein] <-> a dodecanoyl-[acp] + a malonyl-[acp]  (intracellular)
   Genes: MetaCyc_GHLE_411_MONOMER or MetaCyc_GHLE_2268_MONOMER or MetaCyc_GHLE_2507_MONOMER or MetaCyc_GHLE_2562_MONOMER or MetaCyc_GHLE_3046_MONOMER

55. MNXR37316_i, EC 2.3.1.41
   a 3-oxo-cis-Δ9-hexadecenoyl-[acp] + CO(2) + holo-[acyl-carrier protein] <-> a cis-Δ7-tetradecenoyl-[acp] + a malonyl-[acp]  (intracellular)

56. MNXR20967_i, EC 1.3.1.10
   H(+) + a trans-Δ3-cis-Δ7-tetradecenoyl-[acp] + NADPH <-> a cis-Δ7-tetradecenoyl-[acp] + NADP(+)  (intracellular)
   Genes: MetaCyc_GHLE_1377_MONOMER or MetaCyc_GHLE_2726_MONOMER

57. MNXR63284_i, EC 1.1.1.36
   H(+) + NADPH + acetoacetyl-CoA <-> (R)-3-hydroxybutanoyl-CoA(4-) + NADP(+)  (intracellular)

58. MNXR5632_i, EC 1.1.1.-, 1.1.1.42
   H(+) + oxalatosuccinate(3-) + NADPH <-> D-threo-isocitrate(3-) + NADP(+)  (intracellular)

59. MNXR3068_i, EC 1.1.1.286, 1.1.1.41
   D-threo-isocitrate(3-) + NAD(+) <-> NADH(2-) + CO(2) + 2-oxoglutarate  (intracellular)
   Genes: MetaCyc_GHLE_1572_MONOMER

60. MNXR61625_i
   CoA + 2-oxoglutarate + NAD(+) <-> NADH(2-) + CO(2) + succinyl-CoA  (intracellular)
   Genes: MetaCyc_GHLE_997_MONOMER

61. MNXR64187_i, EC 6.2.1.5
   ADP + phosphate + succinyl-CoA <-> CoA + succinate(2-) + ATP  (intracellular)
   Genes: MetaCyc_GHLE_1630_MONOMER or MetaCyc_GHLE_2749_MONOMER

62. succinate:acceptor oxidoreductase, EC 1.3.99.1
   AH2 + fumarate(2-) <-> succinate(2-) + an oxidized electron acceptor  (intracellular)
   Genes: ELI_06795 or ELI_07155 or ELI_07160 or ELI_07165 or MetaCyc_GHLE_1389_MONOMER
   KEGG R00412

63. L-sorbose:acceptor 1-oxidoreductase, EC 1.1.99.32
   AH2 + L-xylo-hexos-2-ulose <-> L-sorbopyranose + an oxidized electron acceptor  (intracellular)
   Genes: MetaCyc_GHLE_2824_MONOMER
   KEGG R09551

64. D-Sorbitol:(acceptor) 1-oxidoreductase, EC 1.1.99.21
   AH2 + L-sorbopyranose <-> D-glucitol + an oxidized electron acceptor  (intracellular)
   Genes: MetaCyc_GHLE_352_MONOMER
   KEGG R01697

65. ammonia monooxygenase, EC 1.14.99.39
   H2O + hydroxylamine + an oxidized electron acceptor <-> NH4(+) + AH2 + dioxygen  (intracellular)
   KEGG R09519

66. NADH:acceptor oxidoreductase, EC 1.6.99.3, 1.6.99.5
   H(+) + NADH(2-) + an oxidized electron acceptor <-> AH2 + NAD(+)  (intracellular)
   Genes: MetaCyc_GHLE_423_MONOMER or MetaCyc_GHLE_1352_MONOMER or MetaCyc_GHLE_1354_MONOMER or MetaCyc_GHLE_1360_MONOMER or MetaCyc_GHLE_1367_MONOMER or MetaCyc_GHLE_2265_MONOMER or MetaCyc_GHLE_1351_MONOMER
   KEGG R00281

67. Isoquinoline:acceptor 1-oxidoreductase (hydroxylating), EC 1.3.99.16
   H2O + isoquinoline + an oxidized electron acceptor <-> AH2 + isoquinolin-1(2H)-one  (intracellular)
   Genes: MetaCyc_GHLE_2285_MONOMER
   KEGG R05151

68. MNXR62038_i, EC 1.1.99.-
   chloroacetaldehyde + AH2 <-> 2-chloroethanol + an oxidized electron acceptor  (intracellular)

69. MNXR62680_i, EC 1.3.99.-
   AH2 + (2E)-3-[(3aS,4S,5R,7aS)-5-hydroxy-7a-methyl-1-oxo-octahydro-1H-inden-4-yl]prop-2-enoyl-CoA <-> 5-hydroxy-3-[(3aS,4S,5R,7aS)-7a-methyl-1,5-dioxo-octahydro-1H-inden-4-yl]propanoyl-CoA + an oxidized electron acceptor  (intracellular)
   Genes: MetaCyc_GHLE_3036_MONOMER

70. MNXR22342_i, EC 1.1.1.145
   H(+) + NADPH + 3-[(3aS,4S,7aS)-7a-methyl-1,5-dioxo-octahydro-1H-inden-4-yl]propanoyl-CoA <-> 5-hydroxy-3-[(3aS,4S,5R,7aS)-7a-methyl-1,5-dioxo-octahydro-1H-inden-4-yl]propanoyl-CoA + NADP(+)  (intracellular)

71. RXN-14023
   glycolaldehyde + H(+) + NADPH <-> ethylene glycol + NADP(+)  (intracellular)
   Genes: MetaCyc_GHLE_917_MONOMER or MetaCyc_GHLE_1878_MONOMER

72. MNXR62516_i, EC 1.2.1.-
   H(+) + H(+) + apo-4'-lycopenoate + NADPH <-> apo-4'-lycopenal + H2O + NADP(+)  (intracellular)
   Genes: MetaCyc_GHLE_917_MONOMER or MetaCyc_GHLE_1878_MONOMER

73. aldehyde:NADP+ oxidoreductase, EC 1.2.1.4, 1.2.1.5
   H2O + aldehyde + NADP(+) <-> 2 H(+) + NADPH + fatty acid anion  (intracellular)
   Genes: MetaCyc_GHLE_917_MONOMER or MetaCyc_GHLE_1878_MONOMER
   KEGG R00634

74. Acyl-CoA hydrolase, EC 3.1.2.18, 3.1.2.19, 3.1.2.20
   H2O + acyl-CoA <-> H(+) + CoA + fatty acid anion  (intracellular)
   Genes: MetaCyc_GHLE_524_MONOMER
   KEGG R00383

75. MNXR63220_i, EC 1.2.1.3
   H2O + fatty aldehyde + NAD(+) <-> H(+) + NADH(2-) + fatty acid anion  (intracellular)
   Genes: MetaCyc_GHLE_1779_MONOMER

76. Monocarboxylic acid amide amidohydrolase, EC 3.5.1.4
   H2O + monocarboxylic acid amide <-> H(+) + NH4(+) + fatty acid anion  (intracellular)
   Genes: MetaCyc_GHLE_234_MONOMER or MetaCyc_GHLE_1636_MONOMER
   KEGG R03909

77. Carboxylic-ester hydrolase, EC 3.1.1.1
   H(+) + fatty acid anion + a primary alcohol <-> carboxylic ester + H2O  (intracellular)
   Genes: MetaCyc_GHLE_2163_MONOMER or MetaCyc_GHLE_2320_MONOMER or MetaCyc_GHLE_2571_MONOMER
   KEGG R00630

78. Alkanal,reduced-FMN:oxygen oxidoreductase (1-hydroxylating, luminescing), EC 1.14.14.3
   2 H(+) + H2O + hnu + flavin mononucleotide + fatty acid anion <-> FMNH2 + aldehyde + dioxygen  (intracellular)
   Genes: MetaCyc_GHLE_2523_MONOMER
   KEGG R03536

79. MNXR37387_i, EC 1.1.2.8
   a primary alcohol + 2 an oxidized cytochrome c550 <-> aldehyde + 2 a reduced cytochrome c550  (intracellular)
   Genes: MetaCyc_GHLE_2962_MONOMER

80. alcohol:azurin oxidoreductase, EC 1.1.9.1
   a primary alcohol + an oxidized azurin <-> aldehyde + a reduced azurin  (intracellular)
   Genes: MetaCyc_GHLE_2962_MONOMER
   KEGG R09480

81. MNXR37386_i, EC 1.1.2.7
   2 an oxidized cytochrome cL + a primary alcohol <-> 2 a reduced cytochrome cL + aldehyde  (intracellular)
   Genes: MetaCyc_GHLE_2962_MONOMER

82. primary_alcohol:NADP+ oxidoreductase, EC 1.1.1.2, 1.1.1.71
   H(+) + aldehyde + NADPH <-> NADP(+) + a primary alcohol  (intracellular)
   Genes: MetaCyc_GHLE_675_MONOMER or MetaCyc_GHLE_763_MONOMER or MetaCyc_GHLE_1494_MONOMER or MetaCyc_GHLE_1534_MONOMER or MetaCyc_GHLE_1959_MONOMER or MetaCyc_GHLE_2962_MONOMER
   KEGG R00625, R07328

83. MNXR62107_i, EC 1.8.1.-
   H2O + NAD(+) + a primary alcohol <-> H(+) + NADH(2-) + alkyl hydroperoxide  (intracellular)
   Genes: MetaCyc_GHLE_2128_MONOMER or MetaCyc_GHLE_2129_MONOMER

84. MNXR57437_i, EC 1.11.2.3
   A + alkyl hydroperoxide <-> 2 a primary alcohol  (intracellular)
   Genes: MetaCyc_GHLE_901_MONOMER

85. alkane,reduced-flavoprotein:oxygen oxidoreductase (RH-hydroxylating), EC 1.14.14.1
   H2O + an oxidized flavoprotein + a primary alcohol <-> a reduced flavoprotein + A + dioxygen  (intracellular)
   Genes: MetaCyc_GHLE_1997_MONOMER or MetaCyc_GHLE_2302_MONOMER or MetaCyc_GHLE_2506_MONOMER or MetaCyc_GHLE_2531_MONOMER or MetaCyc_GHLE_3038_MONOMER
   KEGG R04122

86. MNXR62547_i, EC 3.2.1.22
   A + alpha-D-galactose <-> H2O + alpha-D-galactoside  (intracellular)
   Genes: MetaCyc_GHLE_719_MONOMER

87. MNXR61914_i, EC 1.9.3.1
   2 H2O + 4 ferricytochrome c <-> 4 a reduced c-type cytochrome + dioxygen  (intracellular)
   Genes: MetaCyc_GHLE_558_MONOMER or MetaCyc_GHLE_559_MONOMER or MetaCyc_GHLE_563_MONOMER

88. MNXR61449_i, EC 1.10.2.2
   2 a reduced c-type cytochrome + L-glutamine residue <-> an ubiquinol + 2 ferricytochrome c  (intracellular)
   Genes: MetaCyc_GHLE_2773_MONOMER

89. MNXR61961_i, EC 1.1.5.2
   beta-D-glucose + L-glutamine residue <-> an ubiquinol + D-glucono-1,5-lactone  (intracellular)

90. MNXR64189_i, EC 1.3.5.1
   succinate(2-) + L-glutamine residue <-> an ubiquinol + fumarate(2-)  (intracellular)
   Genes: MetaCyc_GHLE_1461_MONOMER

91. MNXR63912_i, EC 1.6.5.3, 1.6.5.9
   H(+) + NADH(2-) + L-glutamine residue <-> an ubiquinol + NAD(+)  (intracellular)
   Genes: MetaCyc_GHLE_753_MONOMER or MetaCyc_GHLE_1352_MONOMER or MetaCyc_GHLE_1354_MONOMER or MetaCyc_GHLE_1360_MONOMER or MetaCyc_GHLE_1367_MONOMER or MetaCyc_GHLE_2965_MONOMER

92. MNXR61470_i, EC 1.5.5.1
   a reduced electron-transfer flavoprotein + L-glutamine residue <-> an ubiquinol + an oxidized electron-transfer flavoprotein  (intracellular)
   Genes: MetaCyc_GHLE_1416_MONOMER

93. MNXR21696_i, EC 2.1.1.64
   H(+) + an ubiquinol + S-adenosyl-L-homocysteine <-> S-adenosyl-L-methionine + a demethylated ubiquinol  (intracellular)
   Genes: MetaCyc_GHLE_2955_MONOMER

94. MNXR57541_i, EC 2.1.1.221
   H(+) + S-adenosyl-L-homocysteine + N1-methylguanine9 in tRNA <-> guanine9 in tRNA + S-adenosyl-L-methionine  (intracellular)
   Genes: MetaCyc_GHLE_1520_MONOMER

95. MNXR57540_i, EC 2.1.1.228
   H(+) + S-adenosyl-L-homocysteine + N1-methylguanine37 in tRNA <-> guanine37 in tRNA + S-adenosyl-L-methionine  (intracellular)
   Genes: MetaCyc_GHLE_1520_MONOMER

96. MNXR63990_i, EC 2.8.1.8
   2 5'-deoxyadenosine + 2 L-methionine zwitterion + a [lipoyl-carrier protein] N6-lipoyl-L-lysine <-> 2 S-adenosyl-L-methionine + a [lipoyl-carrier protein] N6-octanoyl-L-lysine + 2 hydrogen sulfide  (intracellular)
   Genes: MetaCyc_GHLE_1291_MONOMER

97. MNXR63989_i, EC 2.3.1.181
   an octanoyl-[acp] + lipoylprotein <-> a [lipoyl-carrier protein] N6-octanoyl-L-lysine + holo-[acyl-carrier protein]  (intracellular)
   Genes: MetaCyc_GHLE_90_MONOMER

98. MNXR63877_i
   ATP + octanoate + lipoylprotein <-> diphosphate(3-) + AMP + a [lipoyl-carrier protein] N6-octanoyl-L-lysine  (intracellular)

99. MNXR63715_i, EC 2.5.1.39
   4-hydroxybenzoate + all-trans-Heptaprenyl diphosphate <-> diphosphate(3-) + 3-heptaprenyl-4-hydroxybenzoate  (intracellular)
   Genes: MetaCyc_GHLE_598_MONOMER

100. MNXR56197_i, EC 2.5.1.39
   H(+) + diphosphate(3-) + 3-decaprenyl-4-hydroxybenzoate <-> 4-hydroxybenzoate + all-trans-decaprenyl diphosphate  (intracellular)
   Genes: MetaCyc_GHLE_598_MONOMER

101. MNXR21421_i, EC 2.5.1.39
   4-hydroxybenzoate + a polyisoprenyl diphosphate <-> diphosphate(3-) + a 4-hydroxy-3-polyprenylbenzoate  (intracellular)
   Genes: MetaCyc_GHLE_598_MONOMER

102. MNXR20176_i, EC 6.3.4.15
   a biotinylated [BCCP monomer] + diphosphate(3-) + AMP <-> a [biotin-carboxyl-carrier protein monomer] + ATP + biotin  (intracellular)
   Genes: MetaCyc_GHLE_1349_MONOMER

103. Biotin:apo-[propionyl-CoA:carbon-dioxide ligase (ADP-forming)], EC 6.3.4.10
   diphosphate(3-) + AMP + [propionyl-CoA:carbon-dioxide ligase (ADP-forming)] <-> apo-[propionyl-CoA:carbon-dioxide ligase (ADP-forming)] + ATP + biotin  (intracellular)
   Genes: MetaCyc_GHLE_1349_MONOMER
   KEGG R04582

104. Biotin:apo[methylmalonyl-CoA:pyruvate carboxyltransferase] ligase (AMP-forming), EC 6.3.4.11, 6.3.4.9
   ATP + biotin + a calmodulin L-lysine <-> diphosphate(3-) + AMP + [3-methylcrotonoyl-CoA:carbon-dioxide ligase(ADP-forming)]  (intracellular)
   Genes: MetaCyc_GHLE_1349_MONOMER
   KEGG R04563, R04604

105. MNXR20058_i, EC 6.3.4.9
   diphosphate(3-) + AMP + [methylmalonyl-CoA:pyruvate carboxytransferase] <-> a apo-[methylmalonyl-CoA:pyruvate carboxytransferase] + ATP + biotin  (intracellular)
   Genes: MetaCyc_GHLE_1349_MONOMER

106. MNXR49040_i, EC 2.8.1.6
   H(+) + biotin + 2 5'-deoxyadenosine + 2 L-methionine zwitterion + an unsulfurated sulfur acceptor <-> dethiobiotin(1-) + 2 S-adenosyl-L-methionine + S-sulfanyl-[acceptor]  (intracellular)
   Genes: MetaCyc_GHLE_1005_MONOMER

107. MNXR49618_i
   an L-cysteine desulfurase + S-sulfanyl-[acceptor] <-> an [L-cysteine desulfurase]-S-sulfanyl-L-cysteine + a sulfur acceptor  (intracellular)
   Genes: MetaCyc_GHLE_450_MONOMER

108. MNXR24160_i, EC 2.8.1.7
   L-cysteine zwitterion + an L-cysteine desulfurase <-> L-alanine zwitterion + an [L-cysteine desulfurase]-S-sulfanyl-L-cysteine  (intracellular)
   Genes: MetaCyc_GHLE_450_MONOMER

109. MNXR22265_i
   AMP + an L-cysteine desulfurase + a thiocarboxy-adenylated-[ThiS-Protein] <-> an [L-cysteine desulfurase]-S-sulfanyl-L-cysteine + a carboxy-adenylated-[ThiS sulfur-carrier protein]  (intracellular)

110. MNXR24017_i, EC 2.7.7.73
   diphosphate(3-) + a carboxy-adenylated-[ThiS sulfur-carrier protein] <-> a ThiS sulfur-carrier protein + ATP  (intracellular)

111. MNXR24802_i, EC 2.8.1.10
   2-iminoacetate + 1-deoxy-D-xylulose 5-phosphate(2-) + a thiocarboxy-adenylated-[ThiS-Protein] <-> a ThiS sulfur-carrier protein + 2 H2O + (R,Z)- 2-(2-carboxy-4-methylthiazol-5(2H)-ylidene)ethyl phosphate  (intracellular)
   Genes: MetaCyc_GHLE_2613_MONOMER

112. MNXR62641_i, EC 2.5.1.3
   2 H(+) + 2-Methyl-4-amino-5-hydroxymethylpyrimidine diphosphate + (R,Z)- 2-(2-carboxy-4-methylthiazol-5(2H)-ylidene)ethyl phosphate <-> diphosphate(3-) + CO(2) + thiamine(1+) monophosphate(2-)  (intracellular)
   Genes: MetaCyc_GHLE_1074_MONOMER

113. R03758, EC 1.1.1.103
   2 H(+) + L-2-amino-3-oxobutanoate <-> ammonioacetone + CO(2)  (intracellular)
   KEGG R03758

114. MNXR22886_i, EC 4.1.1.72
   H(+) + 3-methyl-2-oxobutanoate <-> CO(2) + isobutyraldehyde  (intracellular)

115. MNXR22890_i, EC 1.1.1.1
   H(+) + NADH(2-) + isobutyraldehyde <-> isobutanol + NAD(+)  (intracellular)
   Genes: MetaCyc_GHLE_763_MONOMER or MetaCyc_GHLE_2962_MONOMER

116. MNXR23949_i, EC 1.3.1.9
   H(+) + NADH(2-) + a trans hex-2-enoyl-[acp] <-> a hexanoyl-[acp] + NAD(+)  (intracellular)

117. MNXR37881_i, EC 2.3.1.41
   CO(2) + a 3-oxo-octanoyl-[acp] + holo-[acyl-carrier protein] <-> a malonyl-[acp] + a hexanoyl-[acp]  (intracellular)

118. MNXR36778_i, EC 2.3.1.179
   a 3-oxo-cis-vaccenoyl-[acp] + CO(2) + holo-[acyl-carrier protein] <-> a palmitoleoyl-[acp] + a malonyl-[acp]  (intracellular)

119. MNXR20971_i, EC 1.3.1.10
   H(+) + a trans-Δ3-cis-Δ9-hexadecenoyl-[acp] + NADPH <-> NADP(+) + a palmitoleoyl-[acp]  (intracellular)
   Genes: MetaCyc_GHLE_1377_MONOMER or MetaCyc_GHLE_2726_MONOMER

120. MNXR17110_i, EC 1.-.-.-
   H(+) + GDP-4-dehydro-6-L-deoxygalactose + NADPH <-> GDP-beta-L-fucose(2-) + NADP(+)  (intracellular)
   Genes: MetaCyc_GHLE_2737_MONOMER

121. MNXR23894_i
   H(+) + a cis-vaccen-2-enoyl-[acp] + NADPH <-> a cis-vaccenoyl-[acp] + NADP(+)  (intracellular)

122. MNXR37890_i, EC 3.1.2.14
   H(+) + cis-vaccenate + holo-[acyl-carrier protein] <-> a cis-vaccenoyl-[acp] + H2O  (intracellular)

123. MNXR21508_i, EC 1.3.1.10
   H(+) + an enoylglutaryl-[acp] methyl ester + NADPH <-> a glutaryl-[acp] methyl ester + NADP(+)  (intracellular)
   Genes: MetaCyc_GHLE_1377_MONOMER or MetaCyc_GHLE_2726_MONOMER

124. RXN-14050
   1-pyrroline-3-hydroxy-5-carboxylate + NADP(+) + 2 H2O <-> NADPH + H(+) + 4-hydroxy-L-glutamate: C5H8NO5  (intracellular)
   Genes: MetaCyc_GHLE_2334_MONOMER

125. MNXR21512_i, EC 1.3.1.10
   H(+) + an enoylpimelyl-[acp] methyl ester + NADPH <-> a pimelyl-[acp] methyl ester + NADP(+)  (intracellular)
   Genes: MetaCyc_GHLE_1377_MONOMER or MetaCyc_GHLE_2726_MONOMER

126. MNXR22954_i, EC 1.3.1.34
   H(+) + NADP(+) + a trans-3-enoyl-CoA <-> a 2-trans-4-cis-dienoyl-CoA + NADPH  (intracellular)
   Genes: MetaCyc_GHLE_2333_MONOMER

127. MNXR22202_i, EC 1.3.1.34
   NADPH + a trans-2,trans-4-dienoyl-CoA <-> NADP(+) + a trans-3-enoyl-CoA  (intracellular)
   Genes: MetaCyc_GHLE_2333_MONOMER

128. MNXR22990_i, EC 1.3.1.34
   H(+) + NADPH + a trans-2,trans-4-dienoyl-CoA <-> a trans-2-enoyl-CoA + NADP(+)  (intracellular)
   Genes: MetaCyc_GHLE_2333_MONOMER

129. MNXR22911_i, EC 4.2.1.119
   H2O + a trans-2-enoyl-CoA <-> a (3R)-3-hydroxyacyl-CoA  (intracellular)
   Genes: MetaCyc_GHLE_204_MONOMER or MetaCyc_GHLE_1468_MONOMER or MetaCyc_GHLE_2181_MONOMER

130. MNXR61857_i, EC 1.3.8.-
   an oxidized electron-transfer flavoprotein + a 2,3,4-saturated fatty acyl CoA <-> a reduced electron-transfer flavoprotein + a trans-2-enoyl-CoA  (intracellular)
   Genes: MetaCyc_GHLE_8_MONOMER or MetaCyc_GHLE_13_MONOMER or MetaCyc_GHLE_67_MONOMER or MetaCyc_GHLE_68_MONOMER or MetaCyc_GHLE_955_MONOMER or MetaCyc_GHLE_956_MONOMER or MetaCyc_GHLE_1207_MONOMER or MetaCyc_GHLE_1880_MONOMER or MetaCyc_GHLE_1881_MONOMER or MetaCyc_GHLE_1954_MONOMER or MetaCyc_GHLE_1955_MONOMER or MetaCyc_GHLE_1958_MONOMER or MetaCyc_GHLE_2040_MONOMER or MetaCyc_GHLE_2339_MONOMER or MetaCyc_GHLE_2447_MONOMER or MetaCyc_GHLE_2664_MONOMER or MetaCyc_GHLE_2919_MONOMER or MetaCyc_GHLE_3035_MONOMER or MetaCyc_GHLE_3036_MONOMER or MetaCyc_GHLE_3044_MONOMER or MetaCyc_GHLE_3045_MONOMER

131. MNXR20413_i, EC 1.3.8.-
   an oxidized electron-transfer flavoprotein + glutaryl-CoA(5-) <-> a reduced electron-transfer flavoprotein + trans-glutaconyl-CoA  (intracellular)
   Genes: MetaCyc_GHLE_1873_MONOMER

132. MNXR20414_i, EC 1.3.8.6
   CO(2) + crotonoyl-CoA(4-) + a reduced electron-transfer flavoprotein <-> an oxidized electron-transfer flavoprotein + glutaryl-CoA(5-)  (intracellular)
   Genes: MetaCyc_GHLE_1873_MONOMER

133. MNXR63858_i, EC 1.3.8.4
   an oxidized electron-transfer flavoprotein + isovaleryl-CoA <-> a reduced electron-transfer flavoprotein + 3-methylcrotonyl-CoA  (intracellular)
   Genes: MetaCyc_GHLE_2399_MONOMER

134. MNXR20180_i, EC 1.3.8.1
   crotonoyl-CoA(4-) + a reduced electron-transfer flavoprotein <-> an oxidized electron-transfer flavoprotein + butanoyl-CoA  (intracellular)
   Genes: MetaCyc_GHLE_206_MONOMER or MetaCyc_GHLE_2183_MONOMER

135. MNXR63112_i, EC 1.3.8.7
   an oxidized electron-transfer flavoprotein + decanoyl-CoA <-> a reduced electron-transfer flavoprotein + trans-dec-2-enoyl-CoA  (intracellular)
   Genes: MetaCyc_GHLE_8_MONOMER or MetaCyc_GHLE_13_MONOMER or MetaCyc_GHLE_67_MONOMER or MetaCyc_GHLE_68_MONOMER or MetaCyc_GHLE_955_MONOMER or MetaCyc_GHLE_956_MONOMER or MetaCyc_GHLE_1207_MONOMER or MetaCyc_GHLE_1880_MONOMER or MetaCyc_GHLE_1881_MONOMER or MetaCyc_GHLE_1954_MONOMER or MetaCyc_GHLE_1955_MONOMER or MetaCyc_GHLE_1958_MONOMER or MetaCyc_GHLE_2040_MONOMER or MetaCyc_GHLE_2339_MONOMER or MetaCyc_GHLE_2447_MONOMER or MetaCyc_GHLE_2664_MONOMER or MetaCyc_GHLE_2919_MONOMER or MetaCyc_GHLE_3035_MONOMER or MetaCyc_GHLE_3036_MONOMER or MetaCyc_GHLE_3044_MONOMER or MetaCyc_GHLE_3045_MONOMER

136. MNXR62459_i, EC 1.3.8.7
   an oxidized electron-transfer flavoprotein + a medium-chain 2,3,4-saturated fatty acyl CoA <-> a reduced electron-transfer flavoprotein + a medium-chain trans-2,3-dehydroacyl-CoA  (intracellular)
   Genes: MetaCyc_GHLE_8_MONOMER or MetaCyc_GHLE_13_MONOMER or MetaCyc_GHLE_67_MONOMER or MetaCyc_GHLE_68_MONOMER or MetaCyc_GHLE_955_MONOMER or MetaCyc_GHLE_956_MONOMER or MetaCyc_GHLE_1207_MONOMER or MetaCyc_GHLE_1880_MONOMER or MetaCyc_GHLE_1881_MONOMER or MetaCyc_GHLE_1954_MONOMER or MetaCyc_GHLE_1955_MONOMER or MetaCyc_GHLE_1958_MONOMER or MetaCyc_GHLE_2040_MONOMER or MetaCyc_GHLE_2339_MONOMER or MetaCyc_GHLE_2447_MONOMER or MetaCyc_GHLE_2664_MONOMER or MetaCyc_GHLE_2919_MONOMER or MetaCyc_GHLE_3035_MONOMER or MetaCyc_GHLE_3036_MONOMER or MetaCyc_GHLE_3044_MONOMER or MetaCyc_GHLE_3045_MONOMER